One subsystem of SRR9205655.asm1 (Gibbons-Lab/2021_microbiome_course_data), a genome-scale metabolic model of an organism or community that the file does not name: 7 reactions and 7 genes.
The model file names no subsystems; reactions are grouped by the subsystem or pathway that their identifiers have in BiGG, VMH, KEGG or MetaCyc, so a group may be only a fragment of its pathway.

reaction | equation | compartment | EC | gene rule | PMID
Adenylate kinase (d form) | DAMP + DATP ⇌ 2 DADP | cytosol | - | k141_51_272 | -
3'-Phospho-5'-adenylyl sulfate 3'-phosphohydrolase | H2O + 3'-Phosphoadenylyl sulfate → Adenosine 5'-phosphosulfate + Phosphate | cytosol | 3.1.3.7 | k141_70_13 | -
Adenylate kinase | CMP + CTP ⇌ 2 CDP | cytosol | - | k141_51_272 | -
Adenylate kinase | CTP + DCMP ⇌ CDP + DCDP | cytosol | - | k141_51_272 | -
Nucleoside-diphosphatase (dUDP) | DUDP + H2O → DUMP + H+ + Phosphate | cytosol | 3.6.1.23 | k141_90_10 | -
Nucleoside-diphosphate kinase (ATP dIDP) | ATP + DIDP; 2'-deoxyinosine-5'-diphosphate(3-) ⇌ ADP + DITP(4-) | cytosol | 2.7.4.6 | k141_38_31 or k141_51_272 | -
Sulfate adenylyltransferase | ATP + H+ + Sulfate → Adenosine 5'-phosphosulfate + Diphosphate | cytosol | 2.7.7.4 | k141_70_15 or (k141_70_16 and k141_70_17) | -

Genes: k141_51_272, k141_70_13, k141_90_10, k141_38_31, k141_70_15, k141_70_16, k141_70_17

Subsystem: Nucleotides